filtered-Reactions.tbl (DriesClose/Validation-PaRMMoSaHN): UTP and CTP de novo biosynthesis
Organism: an organism or community that the file does not name
5 reactions and 3 genes.

1. ATP:UMP phosphotransferase (rxn00119_c0), EC 2.7.4.22, 2.7.4.14, 2.7.4.5
   H+ + ATP + UMP ⇌ ADP + UDP  (cytosol)
   Genes: MAHDIM_11580
   KEGG R00158; MetaNetX MNXR105118

2. ATP:CMP phosphotransferase (rxn00364_c0), EC 2.7.4.22, 2.7.4.14, 2.7.4.5
   H+ + ATP + CMP → ADP + CDP  (cytosol)
   Genes: MAHDIM_09620 or MAHDIM_11580
   KEGG R00512; MetaNetX MNXR97047

3. UTP:ammonia ligase(ADP-forming) (rxn00410_c0), EC 6.3.4.2
   ATP + NH3 + UTP → Phosphate + 2 H+ + ADP + CTP  (cytosol)
   Genes: MAHDIM_02845
   KEGG R00571; MetaNetX MNXR96944

4. UTP:L-glutamine amido-ligase (ADP-forming) (rxn00412_c0), EC 6.3.4.2
   H2O + ATP + L-Glutamine + UTP → Phosphate + 2 H+ + ADP + L-Glutamate + CTP  (cytosol)
   Genes: MAHDIM_02845
   KEGG R00573; MetaNetX MNXR96945

5. ATP:dCMP phosphotransferase (rxn01219_c0), EC 2.7.4.22, 2.7.4.14, 2.7.4.5
   H+ + ATP + dCMP ⇌ ADP + dCDP  (cytosol)
   Genes: MAHDIM_09620 or MAHDIM_11580
   KEGG R01665; MetaNetX MNXR97053

Genes: MAHDIM_11580, MAHDIM_09620, MAHDIM_02845